A KEGG organism pathway
Organism: Idiomarina loihiensis L2TR (Prokaryotes > Bacteria > other Gammaproteobacteria > Idiomarina)
Genes are placed on KEGG's reference pathway by orthology. The organism may not use every step.

## Reaction sequence 1
1. Pimeloyl-[acyl-carrier protein] => 8-Amino-7-oxononanoate. Pimeloyl-[acyl-carrier protein] + L-Alanine <=> 8-Amino-7-oxononanoate + Acyl-carrier protein + CO2 (R10124, EC 2.3.1.47). Catalysed by 8-amino-7-oxononanoate synthase: bioF (IL1323).
2. New starting compound: Pimeloyl-CoA => 8-Amino-7-oxononanoate. Pimeloyl-CoA + L-Alanine <=> 8-Amino-7-oxononanoate + CoA + CO2 (R03210, EC 2.3.1.47). Catalysed by 8-amino-7-oxononanoate synthase: bioF.
3. 8-Amino-7-oxononanoate => 7,8-Diaminononanoate. S-Adenosyl-L-methionine + 8-Amino-7-oxononanoate <=> S-Adenosyl-4-methylthio-2-oxobutanoate + 7,8-Diaminononanoate (R03231, EC 2.6.1.62). Catalysed by adenosylmethionine---8-amino-7-oxononanoate aminotransferase: bioA (IL1325).
4. 7,8-Diaminononanoate => Dethiobiotin. ATP + 7,8-Diaminononanoate + CO2 <=> ADP + Orthophosphate + Dethiobiotin (R03182, EC 6.3.3.3). Catalysed by dethiobiotin synthetase: bioD (IL1321).
5. Dethiobiotin => Biotin. Dethiobiotin + Sulfur donor + 2 S-Adenosyl-L-methionine + 2 e- + 2 H+ <=> Biotin + 2 L-Methionine + 2 5'-Deoxyadenosine (R01078, EC 2.8.1.6). Catalysed by biotin synthase: bioB (IL1324).

## Reaction sequence 2 (genes listed for only part of it)
1. Malonyl-[acyl-carrier protein] => Malonyl-[acp] methyl ester. S-Adenosyl-L-methionine + Malonyl-[acyl-carrier protein] <=> S-Adenosyl-L-homocysteine + Malonyl-[acp] methyl ester (R09543, EC 2.1.1.197). Catalysed by malonyl-CoA O-methyltransferase: bioC (IL1322).
2. Malonyl-[acp] methyl ester => 3-Ketoglutaryl-[acp] methyl ester. Malonyl-[acp] methyl ester + Malonyl-[acyl-carrier protein] <=> 3-Ketoglutaryl-[acp] methyl ester + CO2 + Acyl-carrier protein (R10115, EC 2.3.1.179, 2.3.1.41). Catalysed by 3-oxoacyl-[acyl-carrier-protein] synthase I: fabB (IL1021), IL0140; 3-oxoacyl-[acyl-carrier-protein] synthase II: IL0143.
3. 3-Ketoglutaryl-[acp] methyl ester => 3-Hydroxyglutaryl-[acp] methyl ester. 3-Ketoglutaryl-[acp] methyl ester + NADPH + H+ <=> 3-Hydroxyglutaryl-[acp] methyl ester + NADP+ (R10116, EC 1.1.1.100). Catalysed by 3-oxoacyl-[acyl-carrier protein] reductase: IL0142, fabG (IL1340), IL0866, IL0544, IL0093.
4. 3-Hydroxyglutaryl-[acp] methyl ester => Enoylglutaryl-[acp] methyl ester. 3-Hydroxyglutaryl-[acp] methyl ester <=> Enoylglutaryl-[acp] methyl ester + H2O (R10117, EC 4.2.1.59). Catalysed by 3-hydroxyacyl-[acyl-carrier-protein] dehydratase: fabZ (IL0834).
5. Enoylglutaryl-[acp] methyl ester => Glutaryl-[acp] methyl ester. Reaction R10118. No gene is listed for this step.
6. Glutaryl-[acp] methyl ester => 3-Ketopimeloyl-[acp] methyl ester. Glutaryl-[acp] methyl ester + Malonyl-[acyl-carrier protein] <=> 3-Ketopimeloyl-[acp] methyl ester + CO2 + Acyl-carrier protein (R10119, EC 2.3.1.179, 2.3.1.41). Catalysed by 3-oxoacyl-[acyl-carrier-protein] synthase I: fabB, IL0140; 3-oxoacyl-[acyl-carrier-protein] synthase II: IL0143.
7. 3-Ketopimeloyl-[acp] methyl ester => 3-Hydroxypimeloyl-[acp] methyl ester. 3-Ketopimeloyl-[acp] methyl ester + NADPH + H+ <=> 3-Hydroxypimeloyl-[acp] methyl ester + NADP+ (R10120, EC 1.1.1.100). Catalysed by 3-oxoacyl-[acyl-carrier protein] reductase: IL0142, fabG, IL0866, IL0544, IL0093.
8. 3-Hydroxypimeloyl-[acp] methyl ester => Enoylpimeloyl-[acp] methyl ester. 3-Hydroxypimeloyl-[acp] methyl ester <=> Enoylpimeloyl-[acp] methyl ester + H2O (R10121, EC 4.2.1.59). Catalysed by 3-hydroxyacyl-[acyl-carrier-protein] dehydratase: fabZ.
9. Enoylpimeloyl-[acp] methyl ester => Pimeloyl-[acyl-carrier protein] methyl ester. Reaction R10122. No gene is listed for this step.
10. Pimeloyl-[acyl-carrier protein] methyl ester => Pimeloyl-[acyl-carrier protein]. Pimeloyl-[acyl-carrier protein] methyl ester + H2O <=> Pimeloyl-[acyl-carrier protein] + Methanol (R09725, EC 3.1.1.85). Catalysed by pimeloyl-[acyl-carrier protein] methyl ester esterase: bioH (IL0246).

## Further reactions
8-Amino-7-(carboxyamino)nonanoate => Dethiobiotin. 8-Amino-7-(carboxyamino)nonanoate + ATP <=> Dethiobiotin + ADP + Orthophosphate (R12934, EC 6.3.3.3). Catalysed by dethiobiotin synthetase: bioD.
Biotin => Biotinyl-5'-AMP. ATP + Biotin <=> Diphosphate + Biotinyl-5'-AMP (R01074, EC 6.3.4.15). Catalysed by BirA family transcriptional regulator, biotin operon repressor / biotin---[acetyl-CoA-carboxylase] ligase: birA (IL2003).
Biotinyl-5'-AMP => Holo-[carboxylase]. Biotinyl-5'-AMP + Apo-[carboxylase] <=> AMP + Holo-[carboxylase] (R05145, EC 6.3.4.15). Catalysed by BirA family transcriptional regulator, biotin operon repressor / biotin---[acetyl-CoA-carboxylase] ligase: birA.

The pathway described above: Biotin metabolism - Idiomarina loihiensis L2TR
KEGG pathway ilo00780
Class: Metabolism > Metabolism of cofactors and vitamins

## Modules complete in this genome
Biotin biosynthesis, pimeloyl-ACP/CoA => biotin (M00123)
